A KEGG organism pathway
Organism: Dinoroseobacter shibae (Prokaryotes > Bacteria > Alphaproteobacteria > Dinoroseobacter) (part 1 of 2)
Genes are placed on KEGG's reference pathway by orthology. The organism may not use every step.

## Reaction sequence 1
Step 1: Acetyl-CoA <=> Acetoacetyl-CoA. 2 Acetyl-CoA <=> CoA + Acetoacetyl-CoA (R00238, EC 2.3.1.9). Catalysed by acetyl-CoA C-acetyltransferase: thlA (Dshi_0074), fadA (Dshi_0836), atoB (Dshi_3066), bktB (Dshi_3331).
Step 2: Acetoacetyl-CoA <=> (R)-3-Hydroxybutanoyl-CoA. (R)-3-Hydroxybutanoyl-CoA + NADP+ <=> Acetoacetyl-CoA + NADPH + H+ (R01977, EC 1.1.1.36). Catalysed by acetoacetyl-CoA reductase: fabG1 (Dshi_3067).
Step 3: (R)-3-Hydroxybutanoyl-CoA <=> Crotonoyl-CoA. (R)-3-Hydroxybutanoyl-CoA <=> Crotonoyl-CoA + H2O (R03027, EC 4.2.1.55). Catalysed by 3-hydroxybutyryl-CoA dehydratase: Dshi_2926.
Step 4: Crotonoyl-CoA <=> (2S)-Ethylmalonyl-CoA. (2S)-Ethylmalonyl-CoA + NADP+ <=> Crotonoyl-CoA + CO2 + NADPH + H+ (R09291, EC 1.3.1.85). Catalysed by crotonyl-CoA carboxylase/reductase: Dshi_2853.
Step 5: (2S)-Ethylmalonyl-CoA <=> (2R)-Ethylmalonyl-CoA (R09979, EC 5.1.99.1). Catalysed by methylmalonyl-CoA/ethylmalonyl-CoA epimerase: Dshi_2630.
Step 6: (2R)-Ethylmalonyl-CoA <=> (2S)-Methylsuccinyl-CoA (R09292, EC 5.4.99.63). Catalysed by ethylmalonyl-CoA mutase: mutB (Dshi_2855).
Step 7: (2S)-Methylsuccinyl-CoA <=> 2-Methylfumaryl-CoA. (2S)-Methylsuccinyl-CoA + Electron-transferring flavoprotein <=> 2-Methylfumaryl-CoA + Reduced electron-transferring flavoprotein (R09293, EC 1.3.8.12). Catalysed by (2S)-methylsuccinyl-CoA dehydrogenase: mmgC (Dshi_0204).
Step 8: 2-Methylfumaryl-CoA <=> L-erythro-3-Methylmalyl-CoA. L-erythro-3-Methylmalyl-CoA <=> 2-Methylfumaryl-CoA + H2O (R05076, EC 4.2.1.148). Catalysed by 2-methylfumaryl-CoA hydratase: Dshi_2871.
Step 9: L-erythro-3-Methylmalyl-CoA <=> Propanoyl-CoA + Glyoxylate. Propanoyl-CoA + Glyoxylate <=> L-erythro-3-Methylmalyl-CoA (R00934, EC 4.1.3.24). Catalysed by malyl-CoA/(S)-citramalyl-CoA lyase: citE1 (Dshi_2490), citE2 (Dshi_3050).
Step 10: Glyoxylate <=> L-Malyl-CoA. L-Malyl-CoA <=> Acetyl-CoA + Glyoxylate (R00473, EC 4.1.3.24). Catalysed by malyl-CoA/(S)-citramalyl-CoA lyase: citE1, citE2.
Step 11: L-Malyl-CoA <=> (S)-Malate. L-Malyl-CoA + H2O <=> (S)-Malate + CoA (R10612, EC 3.1.2.30). Catalysed by (3S)-malyl-CoA thioesterase: Dshi_2874.
Step 12: From the product of step 9: Propanoyl-CoA <=> (S)-Methylmalonyl-CoA. ATP + Propanoyl-CoA + HCO3- <=> ADP + Orthophosphate + (S)-Methylmalonyl-CoA (R01859, EC 6.4.1.3). Catalysed by propionyl-CoA carboxylase alpha subunit: pccA (Dshi_0723); propionyl-CoA carboxylase beta subunit: pccB (Dshi_0718).
Step 13: (S)-Methylmalonyl-CoA <=> (R)-Methylmalonyl-CoA. (R)-Methylmalonyl-CoA <=> (S)-Methylmalonyl-CoA (R02765, EC 5.1.99.1). Catalysed by methylmalonyl-CoA/ethylmalonyl-CoA epimerase: Dshi_2630.
Step 14: (R)-Methylmalonyl-CoA <=> Succinyl-CoA (R00833, EC 5.4.99.2). Catalysed by methylmalonyl-CoA mutase: bhbA (Dshi_0726).

## Reaction sequence 2
Step 1: D-Fructose 6-phosphate + D-Glyceraldehyde 3-phosphate <=> D-Erythrose 4-phosphate + D-Xylulose 5-phosphate (R01067, EC 2.2.1.1). Catalysed by transketolase: tktA (Dshi_1738).
Step 2: D-Erythrose 4-phosphate + D-Fructose 6-phosphate <=> Sedoheptulose 7-phosphate + D-Glyceraldehyde 3-phosphate. Sedoheptulose 7-phosphate + D-Glyceraldehyde 3-phosphate <=> D-Erythrose 4-phosphate + D-Fructose 6-phosphate (R08575, EC 2.2.1.2). Catalysed by transaldolase: tal (Dshi_1927).
Step 3: Sedoheptulose 7-phosphate + D-Glyceraldehyde 3-phosphate <=> D-Ribose 5-phosphate + D-Xylulose 5-phosphate (R01641, EC 2.2.1.1). Catalysed by transketolase: tktA.
Step 4: D-Xylulose 5-phosphate <=> D-Ribulose 5-phosphate. D-Ribulose 5-phosphate <=> D-Xylulose 5-phosphate (R01529, EC 5.1.3.1). Catalysed by ribulose-phosphate 3-epimerase: rpe (Dshi_3006).
Step 5: D-Ribulose 5-phosphate <=> D-Ribose 5-phosphate. D-Ribose 5-phosphate <=> D-Ribulose 5-phosphate (R01056, EC 5.3.1.6). Catalysed by ribose 5-phosphate isomerase A: rpiA (Dshi_2738).

## Reaction sequence 3
Step 1: Nitrate <=> Nitrite. Nitrite + Acceptor + H2O <=> Nitrate + Reduced acceptor (R00798, EC 1.7.99.-). Catalysed by assimilatory nitrate reductase catalytic subunit: nasA (Dshi_1669); nitrate reductase (cytochrome): napA (Dshi_3165); nitrate reductase (cytochrome), electron transfer subunit: napB (Dshi_3162).
  Alternative to step 1: Nitrate => Nitrite. 2 Ferrocytochrome + Nitrate <=> 2 Ferricytochrome + Nitrite + H2O (R03071, EC 1.9.6.1). Catalysed by nitrate reductase (cytochrome): napA.
Step 2: Nitrite <=> Nitric oxide. Nitric oxide + H2O + Ferricytochrome c <=> Nitrite + Ferrocytochrome c + H+ (R00783, EC 1.7.2.1). Catalysed by nitrite reductase (NO-forming) / hydroxylamine reductase: nirS (Dshi_3180). Alternatively: Nitric oxide + H2O + Oxidized azurin <=> Nitrite + Reduced azurin + H+ (R00785, EC 1.7.2.1). Catalysed by nitrite reductase (NO-forming) / hydroxylamine reductase: nirS.
Step 3: Nitric oxide <=> Nitrous oxide. 2 Nitric oxide + 2 Ferrocytochrome c + 2 H+ <=> Nitrous oxide + 2 Ferricytochrome c + H2O (R00294, EC 1.7.2.5). Catalysed by nitric oxide reductase subunit C: norC (Dshi_3183); nitric oxide reductase subunit B: norB (Dshi_3184).
Step 4: Nitrous oxide <=> Nitrogen. Nitrogen + 2 Ferricytochrome c + H2O <=> Nitrous oxide + 2 Ferrocytochrome c + 2 H+ (R02804, EC 1.7.2.4). Catalysed by nitrous-oxide reductase: nosZ (Dshi_3194).

## Reaction sequence 4
Step 1: beta-D-Glucose 6-phosphate <=> D-Glucono-1,5-lactone 6-phosphate. beta-D-Glucose 6-phosphate + NADP+ <=> D-Glucono-1,5-lactone 6-phosphate + NADPH + H+ (R02736, EC 1.1.1.363, 1.1.1.49). Catalysed by glucose-6-phosphate 1-dehydrogenase: zwf (Dshi_1684).
Step 2: D-Glucono-1,5-lactone 6-phosphate <=> 6-Phospho-D-gluconate. D-Glucono-1,5-lactone 6-phosphate + H2O <=> 6-Phospho-D-gluconate (R02035, EC 3.1.1.31). Catalysed by 6-phosphogluconolactonase: Dshi_1683.
Step 3: 6-Phospho-D-gluconate <=> 2-Dehydro-3-deoxy-6-phospho-D-gluconate. 6-Phospho-D-gluconate <=> 2-Dehydro-3-deoxy-6-phospho-D-gluconate + H2O (R02036, EC 4.2.1.12). Catalysed by phosphogluconate dehydratase: edd (Dshi_1769).
Step 4: 2-Dehydro-3-deoxy-6-phospho-D-gluconate <=> D-Glyceraldehyde 3-phosphate + Pyruvate (R05605, EC 4.1.2.14). Catalysed by 2-dehydro-3-deoxyphosphogluconate aldolase / (4S)-4-hydroxy-2-oxoglutarate aldolase: eda (Dshi_1768).

## Reaction sequence 5
Step 1: Nitrate <=> Nitrite. Reaction R00798 (nasA, napA, napB), as in step 1 of reaction sequence 3.
Step 2: Nitrite <=> Ammonia. Ammonia + 3 NAD+ + 2 H2O <=> Nitrite + 3 NADH + 3 H+ (R00787, EC 1.7.1.4). Catalysed by nitrite reductase [NAD(P)H] small subunit: nasE (Dshi_1668); nitrite reductase [NAD(P)H] large subunit: nasD (Dshi_1667). Alternatively: Ammonia + 3 NADP+ + 2 H2O <=> Nitrite + 3 NADPH + 3 H+ (R00789, EC 1.7.1.4). Catalysed by nitrite reductase [NAD(P)H] small subunit: nasE; nitrite reductase [NAD(P)H] large subunit: nasD.

## Reaction sequence 6
Step 1: Acetyl-CoA <=> Acetyl phosphate. Acetyl-CoA + Orthophosphate <=> CoA + Acetyl phosphate (R00230, EC 2.3.1.8). Catalysed by phosphate acetyltransferase: pta1 (Dshi_1825).
Step 2: Acetyl phosphate <=> Acetate. ATP + Acetate <=> ADP + Acetyl phosphate (R00315, EC 2.7.2.1). Catalysed by acetate kinase: ackA (Dshi_0632), Dshi_5006.

## Reaction sequence 7
Step 1: (S)-Malate <=> Pyruvate + CO2. (S)-Malate + NADP+ <=> Pyruvate + CO2 + NADPH + H+ (R00216, EC 1.1.1.40). Catalysed by malate dehydrogenase (oxaloacetate-decarboxylating)(NADP+): Dshi_0826, maeB (Dshi_3467).
Step 2: Pyruvate <=> Phosphoenolpyruvate. ATP + Pyruvate + Orthophosphate <=> AMP + Phosphoenolpyruvate + Diphosphate (R00206, EC 2.7.9.1). Catalysed by pyruvate, orthophosphate dikinase: Dshi_2401.

## Reaction sequence 8 (genes listed for only part of it)
Step 1: Acetyl-CoA <=> Malonyl-CoA. ATP + Acetyl-CoA + HCO3- <=> ADP + Orthophosphate + Malonyl-CoA (R00742, EC 6.4.1.2). Catalysed by acetyl-CoA carboxylase, biotin carboxylase subunit: accC (Dshi_1395); acetyl-CoA carboxylase carboxyl transferase subunit alpha: accA (Dshi_3146); acetyl-CoA carboxylase carboxyl transferase subunit beta: accD (Dshi_0131); acetyl-CoA carboxylase biotin carboxyl carrier protein: accB (Dshi_1396).
Step 2: Malonyl-CoA <=> 3-Oxopropanoate. Reaction R00740. No gene is listed for this step.
Step 3: 3-Oxopropanoate <=> 3-Hydroxypropanoate. Reaction R09289. No gene is listed for this step.
Step 4: 3-Hydroxypropanoate <=> 3-Hydroxypropionyl-CoA. Reaction R09286. No gene is listed for this step.
Step 5: 3-Hydroxypropionyl-CoA <=> Propenoyl-CoA. 3-Hydroxypropionyl-CoA <=> Propenoyl-CoA + H2O (R03045, EC 4.2.1.17). Catalysed by 3-hydroxyacyl-CoA dehydrogenase / enoyl-CoA hydratase / 3-hydroxybutyryl-CoA epimerase: fadJ (Dshi_0835).
Step 6: Propenoyl-CoA <=> Propanoyl-CoA. Propanoyl-CoA + NADP+ <=> Propenoyl-CoA + NADPH + H+ (R00919, EC 1.3.1.-). Catalysed by acrylyl-CoA reductase (NADPH): Dshi_2319.
Step 7: Propanoyl-CoA <=> (S)-Methylmalonyl-CoA. Reaction R01859 (pccA, pccB), as in step 12 of reaction sequence 1.
Step 8: (S)-Methylmalonyl-CoA <=> (R)-Methylmalonyl-CoA. Reaction R02765 (Dshi_2630), as in step 13 of reaction sequence 1.
Step 9: (R)-Methylmalonyl-CoA <=> Succinyl-CoA. Reaction R00833 (bhbA), as in step 14 of reaction sequence 1.
Step 10: Succinyl-CoA <=> Succinate. Reaction R00406. No gene is listed for this step.
Step 11: Succinate <=> Fumarate. Quinone + Succinate <=> Hydroquinone + Fumarate (R02164, EC 1.3.5.1). Catalysed by succinate dehydrogenase flavoprotein subunit: sdhA (Dshi_2865); succinate dehydrogenase iron-sulfur subunit: sdhB (Dshi_2861); succinate dehydrogenase cytochrome b subunit: Dshi_2867; succinate dehydrogenase membrane anchor subunit: Dshi_2866.
Step 12: Fumarate <=> (S)-Malate. (S)-Malate <=> Fumarate + H2O (R01082, EC 4.2.1.2). Catalysed by fumarate hydratase, class I: Dshi_1426; fumarate hydratase, class II: fumC (Dshi_2334).
Step 13: (S)-Malate <=> L-Malyl-CoA. Reaction R00406. No gene is listed for this step.
Step 14: L-Malyl-CoA <=> Acetyl-CoA + Glyoxylate. Reaction R00473 (citE1, citE2), as in step 10 of reaction sequence 1.
Step 15: From the product of step 6: Propanoyl-CoA <=> L-erythro-3-Methylmalyl-CoA. Reaction R00934 (citE1, citE2), as in step 9 of reaction sequence 1.
Step 16: L-erythro-3-Methylmalyl-CoA <=> 2-Methylfumaryl-CoA. Reaction R05076 (Dshi_2871), as in step 8 of reaction sequence 1.
Step 17: 2-Methylfumaryl-CoA <=> 3-Methylfumaryl-CoA (R09283, EC 5.4.1.3). Catalysed by 2-methylfumaryl-CoA isomerase: Dshi_2494.
Step 18: 3-Methylfumaryl-CoA <=> (3S)-Citramalyl-CoA. Reaction R09282. No gene is listed for this step.
Step 19: (3S)-Citramalyl-CoA <=> Acetyl-CoA + Pyruvate (R00237, EC 4.1.3.25). Catalysed by malyl-CoA/(S)-citramalyl-CoA lyase: citE1, citE2.

## Reaction sequence 9 (genes listed for only part of it)
Step 1: CO2 + D-Ribulose 1,5-bisphosphate <=> 3-Phospho-D-glycerate. Reaction R00024. No gene is listed for this step.
Step 2: 3-Phospho-D-glycerate <=> 3-Phospho-D-glyceroyl phosphate. ATP + 3-Phospho-D-glycerate <=> ADP + 3-Phospho-D-glyceroyl phosphate (R01512, EC 2.7.2.3). Catalysed by phosphoglycerate kinase: pgk (Dshi_2155).
Step 3: 3-Phospho-D-glyceroyl phosphate <=> D-Glyceraldehyde 3-phosphate. D-Glyceraldehyde 3-phosphate + Orthophosphate + NAD+ <=> 3-Phospho-D-glyceroyl phosphate + NADH + H+ (R01061, EC 1.2.1.12). Catalysed by glyceraldehyde 3-phosphate dehydrogenase (phosphorylating): gap2 (Dshi_1740), gap1 (Dshi_1742), gap3 (Dshi_2685).
Step 4: D-Glyceraldehyde 3-phosphate <=> Glycerone phosphate (R01015, EC 5.3.1.1). Catalysed by triosephosphate isomerase (TIM): tpiA (Dshi_2078).
Step 5: D-Glyceraldehyde 3-phosphate + Glycerone phosphate <=> D-Fructose 1,6-bisphosphate. D-Fructose 1,6-bisphosphate <=> Glycerone phosphate + D-Glyceraldehyde 3-phosphate (R01068, EC 4.1.2.13). Catalysed by fructose-bisphosphate aldolase, class I: fda (Dshi_2156); fructose-bisphosphate aldolase, class II: fbaA (Dshi_1266).
Step 6: D-Fructose 1,6-bisphosphate <=> D-Fructose 6-phosphate. D-Fructose 1,6-bisphosphate + H2O <=> D-Fructose 6-phosphate + Orthophosphate (R00762, EC 3.1.3.11). Catalysed by fructose-1,6-bisphosphatase II / sedoheptulose-1,7-bisphosphatase: glpX (Dshi_2274).
Step 7: D-Fructose 6-phosphate + D-Glyceraldehyde 3-phosphate <=> D-Erythrose 4-phosphate + D-Xylulose 5-phosphate. Reaction R01067 (tktA), as in step 1 of reaction sequence 2.
Step 8: D-Erythrose 4-phosphate + Glycerone phosphate <=> Sedoheptulose 1,7-bisphosphate. Sedoheptulose 1,7-bisphosphate <=> Glycerone phosphate + D-Erythrose 4-phosphate (R01829, EC 4.1.2.13). Catalysed by fructose-bisphosphate aldolase, class I: fda; fructose-bisphosphate aldolase, class II: fbaA.
Step 9: From the product of step 7: D-Erythrose 4-phosphate + D-Fructose 6-phosphate <=> Sedoheptulose 7-phosphate + D-Glyceraldehyde 3-phosphate. Reaction R08575 (tal), as in step 2 of reaction sequence 2.
Step 10: From the product of step 8: Sedoheptulose 1,7-bisphosphate <=> Sedoheptulose 7-phosphate. Sedoheptulose 1,7-bisphosphate + H2O <=> Sedoheptulose 7-phosphate + Orthophosphate (R01845, EC 3.1.3.11, 3.1.3.37). Catalysed by fructose-1,6-bisphosphatase II / sedoheptulose-1,7-bisphosphatase: glpX.
Step 11: Sedoheptulose 7-phosphate + D-Glyceraldehyde 3-phosphate <=> D-Ribose 5-phosphate + D-Xylulose 5-phosphate. Reaction R01641 (tktA), as in step 3 of reaction sequence 2.
Step 12: D-Ribose 5-phosphate <=> D-Ribulose 5-phosphate. Reaction R01056 (rpiA), as in step 5 of reaction sequence 2.
Step 13: From the product of step 11: D-Xylulose 5-phosphate <=> D-Ribulose 5-phosphate. Reaction R01529 (rpe), as in step 4 of reaction sequence 2.
Step 14: D-Ribulose 5-phosphate <=> D-Ribulose 1,5-bisphosphate. Reaction R01523. No gene is listed for this step.

## Reaction sequence 10 (genes listed for only part of it)
Step 1: beta-D-Glucose 6-phosphate <=> D-Glucono-1,5-lactone 6-phosphate. Reaction R02736 (zwf), as in step 1 of reaction sequence 4. Alternatively: beta-D-Glucose 6-phosphate + NAD+ <=> D-Glucono-1,5-lactone 6-phosphate + NADH + H+ (R10907, EC 1.1.1.363). Catalysed by glucose-6-phosphate 1-dehydrogenase: zwf.
Step 2: D-Glucono-1,5-lactone 6-phosphate <=> 6-Phospho-D-gluconate. Reaction R02035 (Dshi_1683), as in step 2 of reaction sequence 4.
Step 3: 6-Phospho-D-gluconate <=> D-Ribulose 5-phosphate. Reaction R01528 or R10221. No gene is listed for this step.
Step 4: D-Ribulose 5-phosphate <=> D-Xylulose 5-phosphate. Reaction R01529 (rpe), as in step 4 of reaction sequence 2.
Step 5: From the product of step 3: D-Ribulose 5-phosphate <=> D-Ribose 5-phosphate. Reaction R01056 (rpiA), as in step 5 of reaction sequence 2.
Step 6: D-Ribose 5-phosphate + D-Xylulose 5-phosphate <=> Sedoheptulose 7-phosphate + D-Glyceraldehyde 3-phosphate. Reaction R01641 (tktA), as in step 3 of reaction sequence 2.
Step 7: Sedoheptulose 7-phosphate + D-Glyceraldehyde 3-phosphate <=> D-Erythrose 4-phosphate + D-Fructose 6-phosphate. Reaction R08575 (tal), as in step 2 of reaction sequence 2.
Step 8: D-Erythrose 4-phosphate + D-Xylulose 5-phosphate <=> D-Fructose 6-phosphate + D-Glyceraldehyde 3-phosphate. Reaction R01067 (tktA), as in step 1 of reaction sequence 2.
Step 9: D-Fructose 6-phosphate <=> alpha-D-Glucose 6-phosphate. alpha-D-Glucose 6-phosphate <=> D-Fructose 6-phosphate (R13199, EC 5.3.1.9). Catalysed by glucose-6-phosphate isomerase: pgi (Dshi_1682).
Step 10: alpha-D-Glucose 6-phosphate <=> beta-D-Glucose 6-phosphate (R02739, EC 5.3.1.9). Catalysed by glucose-6-phosphate isomerase: pgi.

## Reaction sequence 11 (genes listed for only part of it)
Step 1: Acetyl-CoA <=> Pyruvate. Reaction R01196 or R10866. No gene is listed for this step.
Step 2: Pyruvate <=> Phosphoenolpyruvate. Reaction R00206 (Dshi_2401), as in step 2 of reaction sequence 7.
Step 3: Phosphoenolpyruvate <=> Oxaloacetate. Reaction R00345. No gene is listed for this step.
  Alternative to steps 2-3: Pyruvate <=> Oxaloacetate. ATP + Pyruvate + HCO3- <=> ADP + Orthophosphate + Oxaloacetate (R00344, EC 6.4.1.1). Catalysed by pyruvate carboxylase: Dshi_2485.
Step 4: Oxaloacetate <=> (S)-Malate. (S)-Malate + NAD+ <=> Oxaloacetate + NADH + H+ (R00342, EC 1.1.1.37). Catalysed by malate dehydrogenase: mdh (Dshi_2876).
Step 5: (S)-Malate <=> Fumarate. Reaction R01082 (Dshi_1426, fumC), as in step 12 of reaction sequence 8.
Step 6: Fumarate <=> Succinate. Reaction R02164 (sdhA, sdhB, Dshi_2867, Dshi_2866), as in step 11 of reaction sequence 8.
Step 7: Succinate <=> Succinyl-CoA. ATP + Succinate + CoA <=> ADP + Orthophosphate + Succinyl-CoA (R00405, EC 6.2.1.5). Catalysed by succinyl-CoA synthetase alpha subunit: sucD1 (Dshi_2882); succinyl-CoA synthetase beta subunit: sucC1 (Dshi_2878).
Step 8: Succinyl-CoA <=> 2-Oxoglutarate. Reaction R01197. No gene is listed for this step.
Step 9: 2-Oxoglutarate <=> Isocitrate. Isocitrate + NADP+ <=> 2-Oxoglutarate + CO2 + NADPH + H+ (R00267, EC 1.1.1.42). Catalysed by isocitrate dehydrogenase: icd (Dshi_1986).
Step 10: Isocitrate <=> cis-Aconitate. Isocitrate <=> cis-Aconitate + H2O (R01900, EC 4.2.1.3). Catalysed by aconitate hydratase: acnA (Dshi_1851); aconitate hydratase 2 / 2-methylisocitrate dehydratase: acnB (Dshi_2060).
Step 11: cis-Aconitate <=> Citrate. Citrate <=> cis-Aconitate + H2O (R01325, EC 4.2.1.3). Catalysed by aconitate hydratase: acnA; aconitate hydratase 2 / 2-methylisocitrate dehydratase: acnB.
Step 12: Citrate <=> (3S)-Citryl-CoA. Reaction R01322. No gene is listed for this step.
Step 13: (3S)-Citryl-CoA <=> Oxaloacetate + Acetyl-CoA. Reaction R00354. No gene is listed for this step.

## Reaction sequence 12
Step 1: Phenylacetic acid <=> Phenylacetyl-CoA. ATP + Phenylacetic acid + CoA <=> AMP + Diphosphate + Phenylacetyl-CoA (R02539, EC 6.2.1.30). Catalysed by phenylacetate-CoA ligase: paaK (Dshi_3824).
Step 2: Phenylacetyl-CoA <=> 2-(1,2-Epoxy-1,2-dihydrophenyl)acetyl-CoA. Phenylacetyl-CoA + Oxygen + NADPH + H+ <=> 2-(1,2-Epoxy-1,2-dihydrophenyl)acetyl-CoA + H2O + NADP+ (R09838, EC 1.14.13.149). Catalysed by ring-1,2-phenylacetyl-CoA epoxidase subunit PaaA: paaA (Dshi_3818); ring-1,2-phenylacetyl-CoA epoxidase subunit PaaB: paaB (Dshi_3819); ring-1,2-phenylacetyl-CoA epoxidase subunit PaaC: paaC (Dshi_3820); ring-1,2-phenylacetyl-CoA epoxidase subunit PaaD: paaD (Dshi_3821); ring-1,2-phenylacetyl-CoA epoxidase subunit PaaE: paaE (Dshi_3822).
Step 3: 2-(1,2-Epoxy-1,2-dihydrophenyl)acetyl-CoA <=> 2-Oxepin-2(3H)-ylideneacetyl-CoA (R09837, EC 5.3.3.18). Catalysed by 2-(1,2-epoxy-1,2-dihydrophenyl)acetyl-CoA isomerase: Dshi_1753.
Step 4: 2-Oxepin-2(3H)-ylideneacetyl-CoA <=> 3-Oxo-5,6-dehydrosuberyl-CoA semialdehyde. 2-Oxepin-2(3H)-ylideneacetyl-CoA + H2O <=> 3-Oxo-5,6-dehydrosuberyl-CoA semialdehyde (R09836, EC 3.3.2.12). Catalysed by oxepin-CoA hydrolase / 3-oxo-5,6-dehydrosuberyl-CoA semialdehyde dehydrogenase: paaZ (Dshi_3827).
Step 5: 3-Oxo-5,6-dehydrosuberyl-CoA semialdehyde <=> 3-Oxo-5,6-dehydrosuberyl-CoA. 3-Oxo-5,6-dehydrosuberyl-CoA semialdehyde + NADP+ + H2O <=> 3-Oxo-5,6-dehydrosuberyl-CoA + NADPH + H+ (R09820, EC 1.2.1.91). Catalysed by oxepin-CoA hydrolase / 3-oxo-5,6-dehydrosuberyl-CoA semialdehyde dehydrogenase: paaZ.
Step 6: 3-Oxo-5,6-dehydrosuberyl-CoA <=> 5-Carboxy-2-pentenoyl-CoA. 3-Oxo-5,6-dehydrosuberyl-CoA + CoA <=> 5-Carboxy-2-pentenoyl-CoA + Acetyl-CoA (R09839, EC 2.3.1.223). Catalysed by 2-(1,2-epoxy-1,2-dihydrophenyl)acetyl-CoA isomerase: Dshi_1753.
Step 7: 5-Carboxy-2-pentenoyl-CoA <=> (3S)-3-Hydroxyadipyl-CoA. 5-Carboxy-2-pentenoyl-CoA + H2O <=> (3S)-3-Hydroxyadipyl-CoA (R06942, EC 4.2.1.17). Catalysed by 3-hydroxyacyl-CoA dehydrogenase / enoyl-CoA hydratase / 3-hydroxybutyryl-CoA epimerase: fadJ.
Step 8: (3S)-3-Hydroxyadipyl-CoA <=> 3-Oxoadipyl-CoA. (3S)-3-Hydroxyadipyl-CoA + NAD+ <=> 3-Oxoadipyl-CoA + NADH + H+ (R06941, EC 1.1.1.157, 1.1.1.35). Catalysed by 3-hydroxybutyryl-CoA dehydrogenase: hbdA (Dshi_0214); 3-hydroxyacyl-CoA dehydrogenase / enoyl-CoA hydratase / 3-hydroxybutyryl-CoA epimerase: fadJ.
Step 9: 3-Oxoadipyl-CoA <=> Succinyl-CoA. Succinyl-CoA + Acetyl-CoA <=> CoA + 3-Oxoadipyl-CoA (R00829, EC 2.3.1.174). Catalysed by 3-oxoadipyl-CoA thiolase: paaJ (Dshi_3817).

## Reaction sequence 13 (genes listed for only part of it)
Step 1: Glycine <=> L-Serine. 5,10-Methylenetetrahydrofolate + Glycine + H2O <=> Tetrahydrofolate + L-Serine (R00945, EC 2.1.2.1). Catalysed by glycine hydroxymethyltransferase: glyA2 (Dshi_0821), glyA1 (Dshi_2113).
Step 2: L-Serine <=> Hydroxypyruvate. L-Serine + Glyoxylate <=> Hydroxypyruvate + Glycine (R00588, EC 2.6.1.45). Catalysed by alanine-glyoxylate transaminase / serine-glyoxylate transaminase / serine-pyruvate transaminase: sgaA2 (Dshi_0887), Dshi_2090, Dshi_2489, sgaA1 (Dshi_3325).
Step 3: Hydroxypyruvate <=> D-Glycerate. D-Glycerate + NAD+ <=> Hydroxypyruvate + NADH + H+ (R01388, EC 1.1.1.26, 1.1.1.81). Catalysed by glyoxylate reductase: gyaR (Dshi_2970); glyoxylate/hydroxypyruvate reductase: Dshi_0590.
Step 4: D-Glycerate <=> 2-Phospho-D-glycerate. D-Glycerate + ATP <=> 2-Phospho-D-glycerate + ADP (R08572, EC 2.7.1.165). Catalysed by glycerate 2-kinase: ttuD (Dshi_3046).
Step 5: 2-Phospho-D-glycerate <=> Phosphoenolpyruvate. 2-Phospho-D-glycerate <=> Phosphoenolpyruvate + H2O (R00658, EC 4.2.1.11). Catalysed by enolase 1/2/3: eno (Dshi_2145).
Step 6: Phosphoenolpyruvate <=> Oxaloacetate. Reaction R00345. No gene is listed for this step.
Step 7: Oxaloacetate <=> (S)-Malate. Reaction R00342 (mdh), as in step 4 of reaction sequence 11.
Step 8: (S)-Malate <=> L-Malyl-CoA. ATP + (S)-Malate + CoA <=> ADP + Orthophosphate + L-Malyl-CoA (R01256, EC 6.2.1.9). Catalysed by malate-CoA ligase subunit alpha: sucD2 (Dshi_2492); malate-CoA ligase subunit beta: sucC2 (Dshi_2491).
Step 9: L-Malyl-CoA <=> Glyoxylate. Reaction R00473 (citE1, citE2), as in step 10 of reaction sequence 1.
Step 10: Glyoxylate <=> Glycine. Reaction R00588 (sgaA2, Dshi_2090, Dshi_2489, sgaA1), as in step 2 of reaction sequence 13.

## Reaction sequence 14 (genes listed for only part of it)
Step 1: D-Ribulose 5-phosphate + Formaldehyde <=> D-arabino-Hex-3-ulose 6-phosphate. Reaction R05338. No gene is listed for this step.
Step 2: D-arabino-Hex-3-ulose 6-phosphate <=> D-Fructose 6-phosphate (R05339, EC 5.3.1.27). Catalysed by 6-phospho-3-hexuloisomerase: Dshi_0552.
Step 3: D-Fructose 6-phosphate <=> D-Fructose 1,6-bisphosphate. ATP + D-Fructose 6-phosphate <=> ADP + D-Fructose 1,6-bisphosphate (R00756, EC 2.7.1.11). Catalysed by 6-phosphofructokinase 2: Dshi_1621.
Step 4: D-Fructose 1,6-bisphosphate <=> D-Glyceraldehyde 3-phosphate. Reaction R01068 (fda, fbaA), as in step 5 of reaction sequence 9.

## Reaction sequence 15 (genes listed for only part of it)
Step 1: S,S-Dimethyl-beta-propiothetin <=> 3-(Methylthio)propanoate. S,S-Dimethyl-beta-propiothetin + Tetrahydrofolate <=> 3-(Methylthio)propanoate + 5-Methyltetrahydrofolate (R10333, EC 2.1.1.269). Catalysed by dimethylsulfoniopropionate demethylase: gcvT1 (Dshi_2320).
Step 2: 3-(Methylthio)propanoate <=> 3-(Methylthio)propanoyl-CoA. ATP + 3-(Methylthio)propanoate + CoA <=> AMP + Diphosphate + 3-(Methylthio)propanoyl-CoA (R10820, EC 6.2.1.44). Catalysed by 3-(methylthio)propionyl---CoA ligase: Dshi_0833.
Step 3: 3-(Methylthio)propanoyl-CoA <=> 3-(Methylthio)acryloyl-CoA. 3-(Methylthio)propanoyl-CoA + Acceptor <=> 3-(Methylthio)acryloyl-CoA + Reduced acceptor (R11130, EC 1.3.99.41). Catalysed by 3-(methylsulfanyl)propanoyl-CoA dehydrogenase: Dshi_0839, Dshi_3085.
Step 4: 3-(Methylthio)acryloyl-CoA <=> Methanethiol + Acetaldehyde. Reaction R10936. No gene is listed for this step.

## Further reactions
  Crotonoyl-CoA <=> (S)-3-Hydroxybutanoyl-CoA. (S)-3-Hydroxybutanoyl-CoA <=> Crotonoyl-CoA + H2O (R03026, EC 4.2.1.17). Catalysed by 3-hydroxyacyl-CoA dehydrogenase / enoyl-CoA hydratase / 3-hydroxybutyryl-CoA epimerase: fadJ.
  (S)-3-Hydroxybutanoyl-CoA <=> Acetoacetyl-CoA. (S)-3-Hydroxybutanoyl-CoA + NAD+ <=> Acetoacetyl-CoA + NADH + H+ (R01975, EC 1.1.1.35). Catalysed by 3-hydroxyacyl-CoA dehydrogenase / enoyl-CoA hydratase / 3-hydroxybutyryl-CoA epimerase: fadJ; 3-hydroxyacyl-CoA dehydrogenase: paaF (Dshi_3826).
  2-Hydroxy-2,4-pentadienoate <=> 4-Hydroxy-2-oxopentanoate. 2-Hydroxy-2,4-pentadienoate + H2O <=> 4-Hydroxy-2-oxopentanoate (R02601, EC 4.2.1.80). Catalysed by 2-keto-4-pentenoate hydratase: Dshi_0880.
  Oxaloacetate + Acetyl-CoA <=> Citrate. Citrate + CoA <=> Acetyl-CoA + H2O + Oxaloacetate (R00351, EC 2.3.3.1). Catalysed by citrate synthase: gltA2 (Dshi_1806).
  Isocitrate <=> Oxalosuccinate. Isocitrate + NADP+ <=> Oxalosuccinate + NADPH + H+ (R01899, EC 1.1.1.42). Catalysed by isocitrate dehydrogenase: icd.
  Oxalosuccinate <=> 2-Oxoglutarate. Oxalosuccinate <=> 2-Oxoglutarate + CO2 (R00268, EC 1.1.1.42). Catalysed by isocitrate dehydrogenase: icd.
  2-Oxoglutarate <=> L-Glutamate. L-Glutamate + NADP+ + H2O <=> 2-Oxoglutarate + Ammonia + NADPH + H+ (R00248, EC 1.4.1.13, 1.4.1.4). Catalysed by glutamate dehydrogenase (NADP+): gdhA (Dshi_3841); glutamate synthase (NADPH) large chain: gltB (Dshi_0002); glutamate synthase (NADPH) small chain: gltD (Dshi_0001).
  5-Oxopentanoate <=> Glutarate. 5-Oxopentanoate + NAD+ + H2O <=> Glutarate + NADH + H+ (R02401, EC 1.2.1.20). Catalysed by succinate-semialdehyde dehydrogenase / glutarate-semialdehyde dehydrogenase: gabD (Dshi_2887).
  Glutarate <=> Glutaryl-CoA. Glutarate + Succinyl-CoA <=> Glutaryl-CoA + Succinate (R13035, EC 2.8.3.-). Catalysed by glutaryl-CoA transferase: Dshi_3269.
  Glutaryl-CoA <=> Crotonoyl-CoA. Glutaryl-CoA + Electron-transferring flavoprotein <=> Crotonoyl-CoA + Reduced electron-transferring flavoprotein + CO2 (R02488, EC 1.3.8.6). Catalysed by glutaryl-CoA dehydrogenase: Dshi_2357.
  trans-Cinnamate <=> cis-3-(3-Carboxyethenyl)-3,5-cyclohexadiene-1,2-diol. trans-Cinnamate + Oxygen + NADH + H+ <=> cis-3-(3-Carboxyethenyl)-3,5-cyclohexadiene-1,2-diol + NAD+ (R06783, EC 1.14.12.19). Catalysed by 3-phenylpropionate/trans-cinnamate dioxygenase ferredoxin reductase component: Dshi_0114.
  trans-3-Hydroxycinnamate <=> trans-2,3-Dihydroxycinnamate. trans-3-Hydroxycinnamate + Oxygen + NADH + H+ <=> trans-2,3-Dihydroxycinnamate + H2O + NAD+ (R06787, EC 1.14.13.127). Catalysed by 3-(3-hydroxy-phenyl)propionate hydroxylase: Dshi_1039, Dshi_3815.
  Acetate <=> Acetyl-CoA. ATP + Acetate + CoA <=> AMP + Diphosphate + Acetyl-CoA (R00235, EC 6.2.1.1). Catalysed by acetyl-CoA synthetase: acsA (Dshi_1399), acs (Dshi_3553).
  Formate + Tetrahydrofolate <=> 10-Formyltetrahydrofolate. Tetrahydrofolate + Formate + ATP <=> ADP + Orthophosphate + 10-Formyltetrahydrofolate (R00943, EC 6.3.4.3). Catalysed by formate--tetrahydrofolate ligase: fhs (Dshi_1283).
  10-Formyltetrahydrofolate <=> 5,10-Methenyltetrahydrofolate. 5,10-Methenyltetrahydrofolate + H2O <=> 10-Formyltetrahydrofolate + H+ (R01655, EC 3.5.4.9). Catalysed by methylenetetrahydrofolate dehydrogenase (NADP+) / methenyltetrahydrofolate cyclohydrolase: folD (Dshi_1285).
  5,10-Methenyltetrahydrofolate <=> 5,10-Methylenetetrahydrofolate. 5,10-Methylenetetrahydrofolate + NADP+ <=> 5,10-Methenyltetrahydrofolate + NADPH (R01220, EC 1.5.1.5). Catalysed by methylenetetrahydrofolate dehydrogenase (NADP+) / methenyltetrahydrofolate cyclohydrolase: folD.
  5,10-Methylenetetrahydrofolate <=> 5-Methyltetrahydrofolate. 5-Methyltetrahydrofolate + NAD+ <=> 5,10-Methylenetetrahydrofolate + NADH + H+ (R07168, EC 1.5.1.54). Catalysed by methylenetetrahydrofolate reductase (NADH): Dshi_1675, metF (Dshi_2080).
  Maleic acid <=> Fumarate (R01087, EC 5.2.1.1). Catalysed by maleate isomerase: Dshi_1038.
  (2R)-3-Sulfolactate <=> 3-Sulfopyruvate. (2R)-3-Sulfolactate + NAD+ <=> 3-Sulfopyruvate + NADH + H+ (R07136, EC 1.1.1.37). Catalysed by malate dehydrogenase: mdh.
  L-Aspartate <=> 4-Phospho-L-aspartate. ATP + L-Aspartate <=> ADP + 4-Phospho-L-aspartate (R00480, EC 2.7.2.4). Catalysed by aspartate kinase: lysC (Dshi_2061).
  4-Phospho-L-aspartate <=> L-Aspartate 4-semialdehyde. L-Aspartate 4-semialdehyde + Orthophosphate + NADP+ <=> 4-Phospho-L-aspartate + NADPH + H+ (R02291, EC 1.2.1.11). Catalysed by aspartate-semialdehyde dehydrogenase: asd (Dshi_3240).
  Trimethylamine <=> 2-(Methylthio)ethanesulfonate. Trimethylamine + Coenzyme M <=> 2-(Methylthio)ethanesulfonate + Dimethylamine (R09124, EC 2.1.1.250). Catalysed by trimethylamine---corrinoid protein Co-methyltransferase: mttb (Dshi_1586), Dshi_2817.
  S,S-Dimethyl-beta-propiothetin <=> Dimethyl sulfide + Acrylic acid (R02574, EC 4.4.1.3). Catalysed by dimethylpropiothetin dethiomethylase: Dshi_3313.
  3-Oxopropanoate <=> Acetyl-CoA. 3-Oxopropanoate + CoA + NAD+ <=> Acetyl-CoA + CO2 + NADH + H+ (R00705, EC 1.2.1.18, 1.2.1.27). Catalysed by malonate-semialdehyde dehydrogenase (acetylating) / methylmalonate-semialdehyde dehydrogenase: mmsA (Dshi_1747).
  3-Oxopropanoate <=> Acetyl-CoA. 3-Oxopropanoate + CoA + NADP+ <=> Acetyl-CoA + CO2 + NADPH + H+ (R00706, EC 1.2.1.18). Catalysed by malonate-semialdehyde dehydrogenase (acetylating) / methylmalonate-semialdehyde dehydrogenase: mmsA.
  Oxaloacetate <=> Phosphoenolpyruvate. ATP + Oxaloacetate <=> ADP + Phosphoenolpyruvate + CO2 (R00341, EC 4.1.1.49). Catalysed by phosphoenolpyruvate carboxykinase (ATP): pckA (Dshi_0213).
  Sulfate <=> Adenylyl sulfate. ATP + Sulfate <=> Diphosphate + Adenylyl sulfate (R00529, EC 2.7.7.4). Catalysed by sulfate adenylyltransferase: Dshi_2656.
  3'-Phosphoadenylyl sulfate <=> Sulfite. Thioredoxin + 3'-Phosphoadenylyl sulfate <=> Thioredoxin disulfide + Sulfite + Adenosine 3',5'-bisphosphate (R02021, EC 1.8.4.8). Catalysed by phosphoadenosine phosphosulfate reductase: cysH (Dshi_1152).
  Sulfite <=> Hydrogen sulfide. Hydrogen sulfide + 3 NADP+ + 3 H2O <=> Sulfite + 3 NADPH + 3 H+ (R00858, EC 1.8.1.2). Catalysed by sulfite reductase (NADPH) hemoprotein beta-component: cysI (Dshi_1153).
  2-Oxo-2,3-dihydrofuran-5-acetate <=> 3-Oxoadipate. 2-Oxo-2,3-dihydrofuran-5-acetate + H2O <=> 3-Oxoadipate (R02991, EC 3.1.1.24). Catalysed by 3-oxoadipate enol-lactonase: catD (Dshi_1007).
  4,5-Dihydroxyphthalate <=> 3,4-Dihydroxybenzoate. 4,5-Dihydroxyphthalate <=> 3,4-Dihydroxybenzoate + CO2 (R01635, EC 4.1.1.55). Catalysed by 4,5-dihydroxyphthalate decarboxylase: Dshi_2537.
  Methanol <=> Formaldehyde. Methanol + 2 Ferricytochrome cL <=> Formaldehyde + 2 Ferrocytochrome cL + 2 H+ (R01146, EC 1.1.2.10). Catalysed by lanthanide-dependent methanol dehydrogenase: gcd (Dshi_0476).
  Thiosulfate <=> Sulfate. Thiosulfate + 5 H2O + 8 Ferricytochrome c <=> 2 Sulfate + 8 Ferrocytochrome c + 10 H+ (R10151). Catalysed by L-cysteine S-thiosulfotransferase: soxA1 (Dshi_2804); L-cysteine S-thiosulfotransferase: Dshi_2807; S-sulfosulfanyl-L-cysteine sulfohydrolase: Dshi_2803; sulfane dehydrogenase subunit SoxC: Dshi_2802, Dshi_3212; sulfur-oxidizing protein SoxY: soxZ (Dshi_0470), Dshi_0481, Dshi_2806, Dshi_4155; sulfur-oxidizing protein SoxZ: Dshi_2805; S-disulfanyl-L-cysteine oxidoreductase SoxD: Dshi_2801, Dshi_3211.

The pathway described above: Microbial metabolism in diverse environments - Dinoroseobacter shibae
KEGG pathway dsh01120
Class: Pathway map
